Glycerophospholipid metabolism in Lactobacillus sp. UMNPBX16
Subsystem of Lactobacillus sp. UMNPBX16 (Tjmoutinho/Lactobacillus), a genome-scale metabolic model of Lactobacillus sp. UMNPBX16. It holds 8 reactions and 8 genes.
The model file names no subsystems; reactions are grouped by the subsystem or pathway that their identifiers have in BiGG, VMH, KEGG or MetaCyc, so a group may be only a fragment of its pathway.

- H2O + Glycerophosphocholine -> H+ + Glycerol-3-phosphate + Choline in the cytosol. sn-Glycero-3-phosphocholine glycerophosphohydrolase (EC 3.1.4.2, 3.1.4.46), encoded by 2042031_._3_._peg_._1869 or 2042031_._3_._peg_._53 or 2042031_._3_._peg_._829.
- NADP + Glycerol-3-phosphate <-> NADPH + H+ + Glycerone-phosphate in the cytosol. sn-Glycerol-3-phosphate:NADP+ 2-oxidoreductase (EC 1.1.1.94), encoded by 2042031_._3_._peg_._322 or 2042031_._3_._peg_._322.
- NAD + Glycerol-3-phosphate <-> NADH + H+ + Glycerone-phosphate in the cytosol. sn-Glycerol-3-phosphate:NAD+ 2-oxidoreductase (EC 1.1.1.8, 1.1.1.94), encoded by 2042031_._3_._peg_._322 or 2042031_._3_._peg_._322.
- H2O + Glycerophosphoethanolamine <-> H+ + Glycerol-3-phosphate + Aminoethanol in the cytosol. sn-Glycero-3-phosphoethanolamine glycerophosphohydrolase (EC 3.1.4.2, 3.1.4.46), encoded by 2042031_._3_._peg_._1869 or 2042031_._3_._peg_._53 or 2042031_._3_._peg_._829.
- CTP + Glycerol-3-phosphate <-> PPi + CDPglycerol in the cytosol. CTP:sn-glycerol-3-phosphate cytidylyltransferase (EC 2.7.7.39), encoded by 2042031_._3_._peg_._41.
- Aminoethanol <-> NH3 + Acetaldehyde in the cytosol. ethanolamine ammonia-lyase (acetaldehyde-forming) (EC 4.3.1.7), encoded by 2042031_._3_._peg_._517.
- ATP + Choline <-> ADP + H+ + Phosphocholine in the cytosol. ATP:choline phosphotransferase (EC 2.7.1.32), encoded by 2042031_._3_._peg_._2095.
- CTP + Phosphoethanolamine <-> PPi + CDPethanolamine in the cytosol. CTP:ethanolamine-phosphate cytidylyltransferase (EC 2.7.7.14), encoded by 2042031_._3_._peg_._373.